iso-bile acids biosynthesis I in Nostoc punctiforme
Subsystem of Nostoc-punctiforme (paromita98/RECONSTRUCTION-OF-GENOME-SCALE-METABOLIC-MODEL), a genome-scale metabolic model of Nostoc punctiforme. It holds 8 reactions.

1. 3alpha-Hydroxy-5beta-cholanate:NAD+ oxidoreductase (rxn02890_c0), EC 1.1.1.52
   NAD + Lithocholate ⇌ H+ + NADH + 3-Oxo-5beta-cholanate  (cytosol)
   KEGG R04139; MetaNetX MNXR108682

2. 3beta-hydroxycholanate 3-dehydrogenase (NAD+) forming isoLCA (rxn41954_c0), EC 1.1.1.391
   NAD + Isolithocholate ⇌ H+ + NADH + 3-Oxo-5beta-cholanate  (cytosol)

3. 3,7,12-trioxo-5beta-cholanate dehydrogenase (rxn21854_c0), EC 1.1.1.52
   NAD + Cholate ⇌ H+ + NADH + (5beta,7alpha,12alpha)-7,12-dihydroxy-3-oxocholan-24-oate  (cytosol)

4. 3beta-hydroxysteroid dehydrogenase (rxn21855_c0), EC 1.1.1.391
   H+ + NADH + (5beta,7alpha,12alpha)-7,12-dihydroxy-3-oxocholan-24-oate ⇌ NAD + (3beta,5beta,7alpha,12alpha)-3,7,12-trihydroxycholan-24-oate  (cytosol)

5. 3beta-hydroxycholanate 3-dehydrogenase (NAD+) forming isoDCA (rxn42927_c0)
   NAD + 3beta,12alpha-dihydroxy-5beta-cholan-24-oate ⇌ H+ + NADH + (5beta,12alpha)-12-hydroxy-3-oxocholan-24-oate  (cytosol)

6. 3alpha-hydroxycholanate dehydrogenase (NAD+) utilizing DCA (rxn45097_c0), EC 1.1.1.52
   NAD + Deoxycholate ⇌ H+ + NADH + (5beta,12alpha)-12-hydroxy-3-oxocholan-24-oate  (cytosol)

7. 3-alpha hydroxysteroid dehydrogenase, NAD+ dependent (rxn90075_c0), EC 1.1.1.52
   NAD [cytosol] + Cholate [extracellular space] ⇌ H+ [cytosol] + NADH [cytosol] + (5beta,7alpha,12alpha)-7,12-dihydroxy-3-oxocholan-24-oate [extracellular space]

8. 3-beta hydroxysteroid dehydrogenase, NAD+ dependent (rxn90076_c0), EC 1.1.1.391
   H+ [cytosol] + NADH [cytosol] + (5beta,7alpha,12alpha)-7,12-dihydroxy-3-oxocholan-24-oate [extracellular space] ⇌ NAD [cytosol] + (3beta,5beta,7alpha,12alpha)-3,7,12-trihydroxycholan-24-oate [extracellular space]